# Biosynthesis of cofactors - Fructilactobacillus sanfranciscensis
KEGG pathway lsn01240
Organism: Fructilactobacillus sanfranciscensis (Prokaryotes > Bacteria > Bacilli > Fructilactobacillus)
Genes are placed on KEGG's reference pathway by orthology. The organism may not use every step.
Class: Pathway map

## Coenzyme A biosynthesis, pantothenate => CoA (module M00120, complete in this genome)
(1) Pantothenate => D-4'-Phosphopantothenate. ATP + Pantothenate <=> ADP + D-4'-Phosphopantothenate (R03018, EC 2.7.1.33). Catalysed by type I pantothenate kinase: coaA (LSA_03270).
(2) D-4'-Phosphopantothenate => (R)-4'-Phosphopantothenoyl-L-cysteine. CTP + D-4'-Phosphopantothenate + L-Cysteine <=> CMP + Diphosphate + (R)-4'-Phosphopantothenoyl-L-cysteine (R04231, EC 6.3.2.5). Catalysed by phosphopantothenoylcysteine decarboxylase / phosphopantothenate---cysteine ligase: coaBC (LSA_06650).
(3) (R)-4'-Phosphopantothenoyl-L-cysteine => Pantetheine 4'-phosphate. (R)-4'-Phosphopantothenoyl-L-cysteine <=> Pantetheine 4'-phosphate + CO2 (R03269, EC 4.1.1.36). Catalysed by phosphopantothenoylcysteine decarboxylase / phosphopantothenate---cysteine ligase: coaBC.
(4) Pantetheine 4'-phosphate => Dephospho-CoA. ATP + Pantetheine 4'-phosphate <=> Diphosphate + Dephospho-CoA (R03035, EC 2.7.7.3). Catalysed by pantetheine-phosphate adenylyltransferase: coaD (LSA_09810).
(5) Dephospho-CoA => CoA. ATP + Dephospho-CoA <=> ADP + CoA (R00130, EC 2.7.1.24). Catalysed by dephospho-CoA kinase: LSA_06140.

## C1-unit interconversion, prokaryotes (module M00140, complete in this genome)
(1) Tetrahydrofolate => 5,10-Methylenetetrahydrofolate. 5,10-Methylenetetrahydrofolate + Glycine + H2O <=> Tetrahydrofolate + L-Serine (R00945, EC 2.1.2.1). Catalysed by glycine hydroxymethyltransferase: glyA (LSA_09480).
(2) 5,10-Methylenetetrahydrofolate <=> 5,10-Methenyltetrahydrofolate. 5,10-Methylenetetrahydrofolate + NADP+ <=> 5,10-Methenyltetrahydrofolate + NADPH (R01220, EC 1.5.1.5). Catalysed by methylenetetrahydrofolate dehydrogenase (NADP+) / methenyltetrahydrofolate cyclohydrolase: folD (LSA_06570).
(3) 5,10-Methenyltetrahydrofolate <=> 10-Formyltetrahydrofolate. 5,10-Methenyltetrahydrofolate + H2O <=> 10-Formyltetrahydrofolate + H+ (R01655, EC 3.5.4.9). Catalysed by methylenetetrahydrofolate dehydrogenase (NADP+) / methenyltetrahydrofolate cyclohydrolase: folD.
(4) 10-Formyltetrahydrofolate => Tetrahydrofolate. Tetrahydrofolate + Formate + ATP <=> ADP + Orthophosphate + 10-Formyltetrahydrofolate (R00943, EC 6.3.4.3). Catalysed by formate--tetrahydrofolate ligase: fhs (LSA_05710).

## Pimeloyl-ACP biosynthesis, BioC-BioH pathway, malonyl-ACP => pimeloyl-ACP (module M00572, partly present)
(1) Malonyl-[acyl-carrier protein] => Malonyl-[acp] methyl ester. Reaction R09543. No gene is listed for this step.
(2) Malonyl-[acp] methyl ester => 3-Ketoglutaryl-[acp] methyl ester. Malonyl-[acp] methyl ester + Malonyl-[acyl-carrier protein] <=> 3-Ketoglutaryl-[acp] methyl ester + CO2 + Acyl-carrier protein (R10115, EC 2.3.1.179). Catalysed by 3-oxoacyl-[acyl-carrier-protein] synthase II: fabF (LSA_11960).
(3) 3-Ketoglutaryl-[acp] methyl ester => 3-Hydroxyglutaryl-[acp] methyl ester. 3-Ketoglutaryl-[acp] methyl ester + NADPH + H+ <=> 3-Hydroxyglutaryl-[acp] methyl ester + NADP+ (R10116, EC 1.1.1.100). Catalysed by 3-oxoacyl-[acyl-carrier protein] reductase: clkR27 (LSA_11970).
(4) 3-Hydroxyglutaryl-[acp] methyl ester => Enoylglutaryl-[acp] methyl ester. 3-Hydroxyglutaryl-[acp] methyl ester <=> Enoylglutaryl-[acp] methyl ester + H2O (R10117, EC 4.2.1.59). Catalysed by 3-hydroxyacyl-[acyl-carrier-protein] dehydratase: fabZ (LSA_11940), fabZ (LSA_12010).
(5) Enoylglutaryl-[acp] methyl ester => Glutaryl-[acp] methyl ester. Enoylglutaryl-[acp] methyl ester + NADPH + H+ <=> Glutaryl-[acp] methyl ester + NADP+ (R10118, EC 1.3.1.10). Catalysed by enoyl-[acyl-carrier protein] reductase I: fabI (LSA_11900).
(6) Glutaryl-[acp] methyl ester => 3-Ketopimeloyl-[acp] methyl ester. Glutaryl-[acp] methyl ester + Malonyl-[acyl-carrier protein] <=> 3-Ketopimeloyl-[acp] methyl ester + CO2 + Acyl-carrier protein (R10119, EC 2.3.1.179). Catalysed by 3-oxoacyl-[acyl-carrier-protein] synthase II: fabF.
(7) 3-Ketopimeloyl-[acp] methyl ester => 3-Hydroxypimeloyl-[acp] methyl ester. 3-Ketopimeloyl-[acp] methyl ester + NADPH + H+ <=> 3-Hydroxypimeloyl-[acp] methyl ester + NADP+ (R10120, EC 1.1.1.100). Catalysed by 3-oxoacyl-[acyl-carrier protein] reductase: clkR27.
(8) 3-Hydroxypimeloyl-[acp] methyl ester => Enoylpimeloyl-[acp] methyl ester. 3-Hydroxypimeloyl-[acp] methyl ester <=> Enoylpimeloyl-[acp] methyl ester + H2O (R10121, EC 4.2.1.59). Catalysed by 3-hydroxyacyl-[acyl-carrier-protein] dehydratase: fabZ.
(9) Enoylpimeloyl-[acp] methyl ester => Pimeloyl-[acyl-carrier protein] methyl ester. Enoylpimeloyl-[acp] methyl ester + NADPH + H+ <=> Pimeloyl-[acyl-carrier protein] methyl ester + NADP+ (R10122, EC 1.3.1.10). Catalysed by enoyl-[acyl-carrier protein] reductase I: fabI.
(10) Pimeloyl-[acyl-carrier protein] methyl ester => Pimeloyl-[acyl-carrier protein]. Reaction R09725. No gene is listed for this step.

## De novo pyrimidine biosynthesis, glutamine (+ PRPP) => UMP (module M00051, partly present)
(1) L-Glutamine => Carbamoyl phosphate. 2 ATP + L-Glutamine + HCO3- + H2O <=> 2 ADP + Orthophosphate + L-Glutamate + Carbamoyl phosphate (R00575, EC 6.3.5.5). Catalysed by carbamoyl-phosphate synthase large subunit: LSA_07240; carbamoyl-phosphate synthase small subunit: carA (LSA_07230).
(2) Carbamoyl phosphate => N-Carbamoyl-L-aspartate. Carbamoyl phosphate + L-Aspartate <=> Orthophosphate + N-Carbamoyl-L-aspartate (R01397, EC 2.1.3.2). Catalysed by aspartate carbamoyltransferase catalytic subunit: pyrB (LSA_05880).
(3) N-Carbamoyl-L-aspartate => (S)-Dihydroorotate. Reaction R01993. No gene is listed for this step.
(4) (S)-Dihydroorotate => Orotate. (S)-Dihydroorotate + Fumarate <=> Orotate + Succinate (R01867, EC 1.3.98.1). Catalysed by dihydroorotate dehydrogenase (fumarate): pyrDA (LSA_05870).
(5) Orotate + 5-Phospho-alpha-D-ribose 1-diphosphate => Orotidine 5'-phosphate. Orotidine 5'-phosphate + Diphosphate <=> Orotate + 5-Phospho-alpha-D-ribose 1-diphosphate (R01870, EC 2.4.2.10). Catalysed by orotate phosphoribosyltransferase: pyrE (LSA_12200).
(6) Orotidine 5'-phosphate => UMP. Orotidine 5'-phosphate <=> UMP + CO2 (R00965, EC 4.1.1.23). Catalysed by orotidine-5'-phosphate decarboxylase: pyrF (LSA_12210).

## Adenine ribonucleotide biosynthesis, IMP => ADP,ATP (module M00049, partly present)
(1) IMP => N6-(1,2-Dicarboxyethyl)-AMP. GTP + IMP + L-Aspartate <=> GDP + Orthophosphate + N6-(1,2-Dicarboxyethyl)-AMP (R01135, EC 6.3.4.4). Catalysed by adenylosuccinate synthase: purA (LSA_12050).
(2) N6-(1,2-Dicarboxyethyl)-AMP => AMP. N6-(1,2-Dicarboxyethyl)-AMP <=> Fumarate + AMP (R01083, EC 4.3.2.2). Catalysed by adenylosuccinate lyase: purB (LSA_05720).
(3) AMP => ADP. ATP + AMP <=> 2 ADP (R00127, EC 2.7.4.3). Catalysed by adenylate kinase: adk (LSA_11120).
(4) ADP => ATP. Reaction R00331. No gene is listed for this step.

## Pyrimidine ribonucleotide biosynthesis, UMP => UDP/UTP,CDP/CTP (module M00052, partly present)
(1) UMP <=> UDP. ATP + UMP <=> ADP + UDP (R00158, EC 2.7.4.22). Catalysed by uridylate kinase: pyrH (LSA_08300).
(2) UDP <=> UTP. Reaction R00156. No gene is listed for this step.
(3) UTP => CTP. ATP + UTP + Ammonia <=> ADP + Orthophosphate + CTP (R00571, EC 6.3.4.2). Catalysed by CTP synthase: pyrG (LSA_04100). Alternatively: ATP + UTP + L-Glutamine + H2O <=> ADP + Orthophosphate + CTP + L-Glutamate (R00573, EC 6.3.4.2). Catalysed by CTP synthase: pyrG.
(4) CTP <=> CDP. Reaction R00570. No gene is listed for this step.

## Further reactions
2-Succinylbenzoate => 2-Succinylbenzoyl-CoA. ATP + 2-Succinylbenzoate + CoA <=> AMP + Diphosphate + 2-Succinylbenzoyl-CoA (R04030, EC 6.2.1.26). Catalysed by o-succinylbenzoate---CoA ligase: menE (LSA_12940).
2-Succinylbenzoyl-CoA => 1,4-Dihydroxy-2-naphthoyl-CoA. 2-Succinylbenzoyl-CoA <=> 1,4-Dihydroxy-2-naphthoyl-CoA + H2O (R07263, EC 4.1.3.36). Catalysed by naphthoate synthase: menB (LSA_12930).
1,4-Dihydroxy-2-naphthoyl-CoA => 1,4-Dihydroxy-2-naphthoate. 1,4-Dihydroxy-2-naphthoyl-CoA + H2O <=> 1,4-Dihydroxy-2-naphthoate + CoA (R07262, EC 3.1.2.28). Catalysed by 1,4-dihydroxy-2-naphthoyl-CoA hydrolase: LSA_12920.
L-Glutamate => L-Glutamyl-tRNA(Glu). tRNA(Glu) + L-Glutamate + ATP <=> L-Glutamyl-tRNA(Glu) + Diphosphate + AMP (R05578, EC 6.1.1.24). Catalysed by nondiscriminating glutamyl-tRNA synthetase: gltX2 (LSA_04500).
Riboflavin => FMN. ATP + Riboflavin <=> ADP + FMN (R00549, EC 2.7.1.26). Catalysed by riboflavin kinase / FMN adenylyltransferase: LSA_08150.
FMN => FAD. ATP + FMN <=> Diphosphate + FAD (R00161, EC 2.7.7.2). Catalysed by riboflavin kinase / FMN adenylyltransferase: LSA_08150.
Adenylyl-[sulfur-carrier protein] => Thiocarboxy-[sulfur-carrier protein]. [Enzyme]-S-sulfanylcysteine + Adenylyl-[sulfur-carrier protein] + Reduced acceptor <=> AMP + Thiocarboxy-[sulfur-carrier protein] + [Enzyme]-cysteine + Acceptor (R07461, EC 2.8.1.4). Catalysed by tRNA uracil 4-sulfurtransferase: thiI (LSA_09240).
4-Amino-2-methyl-5-(phosphooxymethyl)pyrimidine => 4-Amino-5-hydroxymethyl-2-methylpyrimidine diphosphate. ATP + 4-Amino-2-methyl-5-(phosphooxymethyl)pyrimidine <=> ADP + 4-Amino-5-hydroxymethyl-2-methylpyrimidine diphosphate (R04509, EC 2.7.4.7). Catalysed by hydroxymethylpyrimidine/phosphomethylpyrimidine kinase: thiD (LSA_11830).
1,4-Dihydroxy-2-naphthoate + all-trans-Polyprenyl diphosphate => Demethylmenaquinol. all-trans-Polyprenyl diphosphate + 1,4-Dihydroxy-2-naphthoate <=> Demethylmenaquinol + Diphosphate + CO2 (R10757, EC 2.5.1.74). Catalysed by 1,4-dihydroxy-2-naphthoate polyprenyltransferase: LSA_07110.
Nicotinate D-ribonucleotide => Deamino-NAD+. ATP + Nicotinate D-ribonucleotide <=> Diphosphate + Deamino-NAD+ (R03005, EC 2.7.7.18). Catalysed by nicotinate-nucleotide adenylyltransferase: nadD (LSA_06250).
Deamino-NAD+ => NAD+. ATP + Deamino-NAD+ + Ammonia <=> AMP + Diphosphate + NAD+ (R00189, EC 6.3.1.5). Catalysed by NAD+ synthase: nadE (LSA_04400).
D-Fructose 6-phosphate => D-Mannose 6-phosphate. D-Mannose 6-phosphate <=> D-Fructose 6-phosphate (R00772, EC 5.3.1.8). Catalysed by mannose-6-phosphate isomerase: LSA_13050.
Dihydropteroate => Dihydrofolate. ATP + Dihydropteroate + L-Glutamate <=> ADP + Orthophosphate + Dihydrofolate (R02237, EC 6.3.2.12, 6.3.2.17). Catalysed by dihydrofolate synthase / folylpolyglutamate synthase: LSA_09220.
Dihydrofolate <=> Tetrahydrofolate. Tetrahydrofolate + NAD+ <=> Dihydrofolate + NADH + H+ (R00936, EC 1.5.1.3). Catalysed by dihydrofolate reductase: dfrA (LSA_07490).
Dihydrofolate <=> Tetrahydrofolate. Tetrahydrofolate + NADP+ <=> Dihydrofolate + NADPH + H+ (R00939, EC 1.5.1.3). Catalysed by dihydrofolate reductase: dfrA.
D-Glucose 1-phosphate => UDP-glucose. UTP + D-Glucose 1-phosphate <=> Diphosphate + UDP-glucose (R00289, EC 2.7.7.9). Catalysed by UTP--glucose-1-phosphate uridylyltransferase: cap4C (LSA_05150), cap4C (LSA_12760).
Thiamine => Thiamin diphosphate. ATP + Thiamine <=> AMP + Thiamin diphosphate (R00619, EC 2.7.6.2). Catalysed by thiamine pyrophosphokinase: LSA_06710.
Phylloquinone => Phylloquinol. Phylloquinone + NADH + H+ <=> Phylloquinol + NAD+ (R03816, EC 1.6.5.2). Catalysed by NAD(P)H dehydrogenase (quinone): LSA_12410.
Menaquinone => Menaquinol. Menaquinone + H+ + NADH <=> Menaquinol + NAD+ (R02964, EC 1.6.5.2). Catalysed by NAD(P)H dehydrogenase (quinone): LSA_12410.
NAD+ => NADP+. ATP + NAD+ <=> ADP + NADP+ (R00104, EC 2.7.1.23). Catalysed by NAD+ kinase: ppnK (LSA_10250).
Dihydrofolate <=> Folate. Dihydrofolate + NAD+ <=> Folate + NADH + H+ (R02235, EC 1.5.1.3). Catalysed by dihydrofolate reductase: dfrA.
Folate => Tetrahydrofolate. Tetrahydrofolate + 2 NAD+ <=> Folate + 2 NADH + 2 H+ (R00937, EC 1.5.1.3). Catalysed by dihydrofolate reductase: dfrA.
Tetrahydrofolate <=> THF-L-glutamate. ATP + Tetrahydrofolate + L-Glutamate <=> ADP + Orthophosphate + THF-L-glutamate (R00942, EC 6.3.2.17). Catalysed by dihydrofolate synthase / folylpolyglutamate synthase: LSA_09220.
Folate => Tetrahydrofolate. Tetrahydrofolate + 2 NADP+ <=> Folate + 2 NADPH + 2 H+ (R00940, EC 1.5.1.3). Catalysed by dihydrofolate reductase: dfrA.
Dihydrofolate <=> Folate. Dihydrofolate + NADP+ <=> Folate + NADPH + H+ (R02236, EC 1.5.1.3). Catalysed by dihydrofolate reductase: dfrA.
4-Amino-5-hydroxymethyl-2-methylpyrimidine => 4-Amino-2-methyl-5-(phosphooxymethyl)pyrimidine. ATP + 4-Amino-5-hydroxymethyl-2-methylpyrimidine <=> ADP + 4-Amino-2-methyl-5-(phosphooxymethyl)pyrimidine (R03471, EC 2.7.1.49). Catalysed by hydroxymethylpyrimidine/phosphomethylpyrimidine kinase: thiD.
L-Methionine => S-Adenosyl-L-methionine. Orthophosphate + Diphosphate + S-Adenosyl-L-methionine <=> ATP + L-Methionine + H2O (R00177, EC 2.5.1.6). Catalysed by S-adenosylmethionine synthetase: metK (LSA_08520).
Nicotinate => Nicotinate D-ribonucleotide. Nicotinate D-ribonucleotide + Diphosphate + ADP + Orthophosphate <=> Nicotinate + 5-Phospho-alpha-D-ribose 1-diphosphate + ATP + H2O + H+ (R01724, EC 6.3.4.21). Catalysed by nicotinate phosphoribosyltransferase: pncB (LSA_04390), pncB (LSA_2p00230).
L-Cysteine => [Enzyme]-S-sulfanylcysteine. [Enzyme]-cysteine + L-Cysteine <=> [Enzyme]-S-sulfanylcysteine + L-Alanine (R07460, EC 2.8.1.7). Catalysed by cysteine desulfurase: LSA_09250, iscS (LSA_09990).
7,8-Dihydrobiopterin => Tetrahydrobiopterin. Tetrahydrobiopterin + NADP+ <=> 7,8-Dihydrobiopterin + NADPH + H+ (R11765, EC 1.5.1.3). Catalysed by dihydrofolate reductase: dfrA.
THF-polyglutamate <=> THF-polyglutamate. ATP + THF-polyglutamate(n) + L-Glutamate <=> ADP + Orthophosphate + THF-polyglutamate(n+1) (R04241, EC 6.3.2.17). Catalysed by dihydrofolate synthase / folylpolyglutamate synthase: LSA_09220.

## Modules complete in this genome
C1-unit interconversion, prokaryotes (M00140)
Coenzyme A biosynthesis, pantothenate => CoA (M00120)
